A KEGG organism pathway
Organism: Marinobacter sp. NP-4(2019) (Prokaryotes > Bacteria > other Gammaproteobacteria > Marinobacter) (part 1 of 2)
The steps and any description are KEGG's general ones. This genome's genes are matched to them by orthology.

## Reaction sequence 1
(1) L-Glutamate => L-Glutamyl-tRNA(Glu). tRNA(Glu) + L-Glutamate + ATP <=> L-Glutamyl-tRNA(Glu) + Diphosphate + AMP (R05578, EC 6.1.1.17). Catalysed by glutamyl-tRNA synthetase: EHN06_12865.
(2) L-Glutamyl-tRNA(Glu) => (S)-4-Amino-5-oxopentanoate. L-Glutamyl-tRNA(Glu) + NADPH + H+ <=> (S)-4-Amino-5-oxopentanoate + tRNA(Glu) + NADP+ (R04109, EC 1.2.1.70). Catalysed by glutamyl-tRNA reductase: EHN06_05355.
(3) (S)-4-Amino-5-oxopentanoate => 5-Aminolevulinate. 5-Aminolevulinate <=> (S)-4-Amino-5-oxopentanoate (R02272, EC 5.4.3.8). Catalysed by glutamate-1-semialdehyde 2,1-aminomutase: hemL (EHN06_03770).
(4) 5-Aminolevulinate => Porphobilinogen. 2 5-Aminolevulinate <=> Porphobilinogen + 2 H2O (R00036, EC 4.2.1.24). Catalysed by porphobilinogen synthase: hemB (EHN06_18375).
(5) Porphobilinogen => Hydroxymethylbilane. 4 Porphobilinogen + H2O <=> Hydroxymethylbilane + 4 Ammonia (R00084, EC 2.5.1.61). Catalysed by hydroxymethylbilane synthase: EHN06_03260.
(6) Hydroxymethylbilane => Uroporphyrinogen III. Hydroxymethylbilane <=> Uroporphyrinogen III + H2O (R03165, EC 4.2.1.75). Catalysed by uroporphyrinogen-III synthase: EHN06_03255.
(7) Uroporphyrinogen III => Coproporphyrinogen III. Uroporphyrinogen III <=> Coproporphyrinogen III + 4 CO2 (R03197, EC 4.1.1.37). Catalysed by uroporphyrinogen decarboxylase: EHN06_04460.
(8) Coproporphyrinogen III => Protoporphyrinogen IX. Coproporphyrinogen III + Oxygen <=> Protoporphyrinogen IX + 2 CO2 + 2 H2O (R03220, EC 1.3.3.3). Catalysed by coproporphyrinogen III oxidase: EHN06_00260. Alternatively: Coproporphyrinogen III + 2 S-Adenosyl-L-methionine <=> Protoporphyrinogen IX + 2 CO2 + 2 L-Methionine + 2 5'-Deoxyadenosine (R06895, EC 1.3.98.3). Catalysed by oxygen-independent coproporphyrinogen III oxidase: hemN (EHN06_16430).
(9) Protoporphyrinogen IX => Protoporphyrin. Protoporphyrinogen IX + 3 Acceptor <=> Protoporphyrin + 3 Reduced acceptor (R12605, EC 1.3.99.-). Catalysed by protoporphyrinogen IX oxidase: hemJ (EHN06_03785).
(10) Protoporphyrin => Heme. Protoporphyrin + Fe2+ <=> Heme + 2 H+ (R00310, EC 4.98.1.1). Catalysed by protoporphyrin/coproporphyrin ferrochelatase: EHN06_10865.

## Reaction sequence 2
(1) Cob(II)yrinate a,c diamide => Adenosyl cobyrinate a,c diamide. 2 ATP + 2 Cob(II)yrinate a,c diamide + [Reduced NADPH---hemoprotein reductase] <=> 2 Triphosphate + 2 Adenosyl cobyrinate a,c diamide + [Oxidized NADPH---hemoprotein reductase] (R12184, EC 2.5.1.17). Catalysed by cob(I)alamin adenosyltransferase: EHN06_08250; cob(I)alamin adenosyltransferase: cobO (EHN06_01690).
(2) Adenosyl cobyrinate a,c diamide => Adenosyl cobyrinate hexaamide. Adenosyl cobyrinate a,c diamide + 4 L-Glutamine + 4 ATP + 4 H2O <=> Adenosyl cobyrinate hexaamide + 4 L-Glutamate + 4 Orthophosphate + 4 ADP (R05225, EC 6.3.5.10). Catalysed by adenosylcobyric acid synthase: EHN06_01695.
(3) Adenosyl cobyrinate hexaamide => Adenosyl cobinamide. ATP + Adenosyl cobyrinate hexaamide + (R)-1-Aminopropan-2-ol <=> ADP + Orthophosphate + Adenosyl cobinamide (R07302, EC 6.3.1.10). Catalysed by cobalamin biosynthesis protein CobC: EHN06_01655; adenosylcobinamide-phosphate synthase: EHN06_01650.
(4) Adenosyl cobinamide => Adenosyl cobinamide phosphate. Adenosyl cobinamide + ATP <=> Adenosyl cobinamide phosphate + ADP (R05221, EC 2.7.1.156). Catalysed by adenosylcobinamide kinase / adenosylcobinamide-phosphate guanylyltransferase: EHN06_01635. Alternatively: Adenosyl cobinamide + GTP <=> Adenosyl cobinamide phosphate + GDP (R06558, EC 2.7.1.156). Catalysed by adenosylcobinamide kinase / adenosylcobinamide-phosphate guanylyltransferase: EHN06_01635.
  Alternative to steps 3-4: Adenosyl cobyrinate hexaamide => Adenosyl cobinamide phosphate. Adenosyl cobyrinate hexaamide + D-1-Aminopropan-2-ol O-phosphate + ATP <=> Adenosyl cobinamide phosphate + ADP + Orthophosphate (R06529, EC 6.3.1.10). Catalysed by cobalamin biosynthesis protein CobC: EHN06_01655; adenosylcobinamide-phosphate synthase: EHN06_01650.
(5) Adenosyl cobinamide phosphate => Adenosine-GDP-cobinamide. Adenosyl cobinamide phosphate + GTP <=> Adenosine-GDP-cobinamide + Diphosphate (R05222, EC 2.7.7.62). Catalysed by adenosylcobinamide kinase / adenosylcobinamide-phosphate guanylyltransferase: EHN06_01635.
(6) New starting compound: Dimethylbenzimidazole => N1-(5-Phospho-alpha-D-ribosyl)-5,6-dimethylbenzimidazole. Nicotinate D-ribonucleotide + Dimethylbenzimidazole <=> Nicotinate + N1-(5-Phospho-alpha-D-ribosyl)-5,6-dimethylbenzimidazole + H+ (R04148, EC 2.4.2.21). Catalysed by nicotinate-nucleotide--dimethylbenzimidazole phosphoribosyltransferase: cobT (EHN06_01645).
(7) N1-(5-Phospho-alpha-D-ribosyl)-5,6-dimethylbenzimidazole => alpha-Ribazole. N1-(5-Phospho-alpha-D-ribosyl)-5,6-dimethylbenzimidazole + H2O <=> alpha-Ribazole + Orthophosphate (R04594, EC 3.1.3.73). Catalysed by alpha-ribazole phosphatase: EHN06_01640.
(8) Adenosine-GDP-cobinamide + alpha-Ribazole => Cobamide coenzyme. Cobamide coenzyme + GMP <=> Adenosine-GDP-cobinamide + alpha-Ribazole (R05223, EC 2.7.8.26). Catalysed by adenosylcobinamide-GDP ribazoletransferase: cobS (EHN06_01800).

## Reaction sequence 3
(1) Malonyl-[acyl-carrier protein] => Malonyl-[acp] methyl ester. S-Adenosyl-L-methionine + Malonyl-[acyl-carrier protein] <=> S-Adenosyl-L-homocysteine + Malonyl-[acp] methyl ester (R09543, EC 2.1.1.197). Catalysed by malonyl-CoA O-methyltransferase: bioC (EHN06_14320).
(2) Malonyl-[acp] methyl ester => 3-Ketoglutaryl-[acp] methyl ester. Malonyl-[acp] methyl ester + Malonyl-[acyl-carrier protein] <=> 3-Ketoglutaryl-[acp] methyl ester + CO2 + Acyl-carrier protein (R10115, EC 2.3.1.179, 2.3.1.41). Catalysed by 3-oxoacyl-[acyl-carrier-protein] synthase I: EHN06_05245, EHN06_16690; 3-oxoacyl-[acyl-carrier-protein] synthase II: fabF (EHN06_12725).
(3) 3-Ketoglutaryl-[acp] methyl ester => 3-Hydroxyglutaryl-[acp] methyl ester. 3-Ketoglutaryl-[acp] methyl ester + NADPH + H+ <=> 3-Hydroxyglutaryl-[acp] methyl ester + NADP+ (R10116, EC 1.1.1.100). Catalysed by 3-oxoacyl-[acyl-carrier protein] reductase: fabG (EHN06_12735), EHN06_13415, EHN06_13510.
(4) 3-Hydroxyglutaryl-[acp] methyl ester => Enoylglutaryl-[acp] methyl ester. 3-Hydroxyglutaryl-[acp] methyl ester <=> Enoylglutaryl-[acp] methyl ester + H2O (R10117, EC 4.2.1.59). Catalysed by 3-hydroxyacyl-[acyl-carrier-protein] dehydratase: fabZ (EHN06_07510).
(5) Enoylglutaryl-[acp] methyl ester => Glutaryl-[acp] methyl ester. Enoylglutaryl-[acp] methyl ester + NADPH + H+ <=> Glutaryl-[acp] methyl ester + NADP+ (R10118, EC 1.3.1.10). Catalysed by enoyl-[acyl-carrier protein] reductase I: EHN06_11000.
(6) Glutaryl-[acp] methyl ester => 3-Ketopimeloyl-[acp] methyl ester. Glutaryl-[acp] methyl ester + Malonyl-[acyl-carrier protein] <=> 3-Ketopimeloyl-[acp] methyl ester + CO2 + Acyl-carrier protein (R10119, EC 2.3.1.179, 2.3.1.41). Catalysed by 3-oxoacyl-[acyl-carrier-protein] synthase I: EHN06_05245, EHN06_16690; 3-oxoacyl-[acyl-carrier-protein] synthase II: fabF.
(7) 3-Ketopimeloyl-[acp] methyl ester => 3-Hydroxypimeloyl-[acp] methyl ester. 3-Ketopimeloyl-[acp] methyl ester + NADPH + H+ <=> 3-Hydroxypimeloyl-[acp] methyl ester + NADP+ (R10120, EC 1.1.1.100). Catalysed by 3-oxoacyl-[acyl-carrier protein] reductase: fabG, EHN06_13415, EHN06_13510.
(8) 3-Hydroxypimeloyl-[acp] methyl ester => Enoylpimeloyl-[acp] methyl ester. 3-Hydroxypimeloyl-[acp] methyl ester <=> Enoylpimeloyl-[acp] methyl ester + H2O (R10121, EC 4.2.1.59). Catalysed by 3-hydroxyacyl-[acyl-carrier-protein] dehydratase: fabZ.
(9) Enoylpimeloyl-[acp] methyl ester => Pimeloyl-[acyl-carrier protein] methyl ester. Enoylpimeloyl-[acp] methyl ester + NADPH + H+ <=> Pimeloyl-[acyl-carrier protein] methyl ester + NADP+ (R10122, EC 1.3.1.10). Catalysed by enoyl-[acyl-carrier protein] reductase I: EHN06_11000.
(10) Pimeloyl-[acyl-carrier protein] methyl ester => Pimeloyl-[acyl-carrier protein]. Pimeloyl-[acyl-carrier protein] methyl ester + H2O <=> Pimeloyl-[acyl-carrier protein] + Methanol (R09725, EC 3.1.1.85). Catalysed by pimeloyl-[acyl-carrier protein] methyl ester esterase: EHN06_14325.

## Reaction sequence 4
(1) Chorismate <=> 4-Hydroxybenzoate. 4-Hydroxybenzoate + Pyruvate <=> Chorismate (R01302, EC 4.1.3.40). Catalysed by chorismate lyase: EHN06_18455.
(2) 4-Hydroxybenzoate + all-trans-Polyprenyl diphosphate => 4-Hydroxy-3-polyprenylbenzoate. all-trans-Polyprenyl diphosphate + 4-Hydroxybenzoate <=> 4-Hydroxy-3-polyprenylbenzoate + Diphosphate (R05000, EC 2.5.1.39). Catalysed by 4-hydroxybenzoate polyprenyltransferase: EHN06_18460.
(3) 4-Hydroxy-3-polyprenylbenzoate => 2-Polyprenylphenol. 2-Polyprenylphenol + CO2 <=> 4-Hydroxy-3-polyprenylbenzoate (R04985, EC 4.1.1.98). Catalysed by 4-hydroxy-3-polyprenylbenzoate decarboxylase: EHN06_03235; flavin prenyltransferase: EHN06_05170.
(4) 2-Polyprenylphenol => 2-Polyprenyl-6-hydroxyphenol. 2-Polyprenylphenol + NADPH + H+ + Oxygen <=> 2-Polyprenyl-6-hydroxyphenol + NADP+ + H2O (R08768, EC 1.14.13.240). Catalysed by 2-polyprenylphenol 6-hydroxylase: EHN06_17605.
(5) 2-Polyprenyl-6-hydroxyphenol => 2-Polyprenyl-6-methoxyphenol. 2-Polyprenyl-6-hydroxyphenol + S-Adenosyl-L-methionine <=> 2-Polyprenyl-6-methoxyphenol + S-Adenosyl-L-homocysteine (R08769, EC 2.1.1.222). Catalysed by 2-polyprenyl-6-hydroxyphenyl methylase / 3-demethylubiquinone-9 3-methyltransferase: ubiG (EHN06_07780).
(6) 2-Polyprenyl-6-methoxyphenol => 2-Methoxy-6-all-trans-polyprenyl-1,4-benzoquinol. 2-Polyprenyl-6-methoxyphenol + Oxygen <=> 2-Methoxy-6-all-trans-polyprenyl-1,4-benzoquinol + H2O (R12658, EC 1.14.13.-). Catalysed by 2-octaprenyl-6-methoxyphenol hydroxylase: EHN06_17610.
(7) 2-Methoxy-6-all-trans-polyprenyl-1,4-benzoquinol => 5-Methoxy-2-methyl-3-(all-trans-polyprenyl)benzene-1,4-diol. S-Adenosyl-L-methionine + 2-Methoxy-6-all-trans-polyprenyl-1,4-benzoquinol <=> S-Adenosyl-L-homocysteine + 5-Methoxy-2-methyl-3-(all-trans-polyprenyl)benzene-1,4-diol (R09737, EC 2.1.1.201). Catalysed by demethylmenaquinone methyltransferase / 2-methoxy-6-polyprenyl-1,4-benzoquinol methylase: ubiE (EHN06_17555).
(8) 5-Methoxy-2-methyl-3-(all-trans-polyprenyl)benzene-1,4-diol => 3-Demethylubiquinol. 5-Methoxy-2-methyl-3-(all-trans-polyprenyl)benzene-1,4-diol + Reduced acceptor + Oxygen <=> 3-Demethylubiquinol + Acceptor + H2O (R12067, EC 1.14.99.60). Catalysed by 3-demethoxyubiquinol 3-hydroxylase: EHN06_18650.
(9) 3-Demethylubiquinol => Ubiquinol. S-Adenosyl-L-methionine + 3-Demethylubiquinol <=> S-Adenosyl-L-homocysteine + Ubiquinol (R12657, EC 2.1.1.64). Catalysed by 2-polyprenyl-6-hydroxyphenyl methylase / 3-demethylubiquinone-9 3-methyltransferase: ubiG.

## Reaction sequence 5 (genes listed for only part of it)
(1) GTP => Formamidopyrimidine nucleoside triphosphate. GTP + H2O <=> Formamidopyrimidine nucleoside triphosphate (R00428, EC 3.5.4.16). Catalysed by GTP cyclohydrolase IA: folE (EHN06_19455).
(2) Formamidopyrimidine nucleoside triphosphate => 2,5-Diaminopyrimidine nucleoside triphosphate. Formamidopyrimidine nucleoside triphosphate + H2O <=> 2,5-Diaminopyrimidine nucleoside triphosphate + Formate (R05046, EC 3.5.4.16). Catalysed by GTP cyclohydrolase IA: folE.
(3) 2,5-Diaminopyrimidine nucleoside triphosphate <=> 2,5-Diamino-6-(5'-triphosphoryl-3',4'-trihydroxy-2'-oxopentyl)-amino-4-oxopyrimidine (R05048, EC 3.5.4.16). Catalysed by GTP cyclohydrolase IA: folE.
(4) 2,5-Diamino-6-(5'-triphosphoryl-3',4'-trihydroxy-2'-oxopentyl)-amino-4-oxopyrimidine => 7,8-Dihydroneopterin 3'-triphosphate. 7,8-Dihydroneopterin 3'-triphosphate + H2O <=> 2,5-Diamino-6-(5'-triphosphoryl-3',4'-trihydroxy-2'-oxopentyl)-amino-4-oxopyrimidine (R04639, EC 3.5.4.16). Catalysed by GTP cyclohydrolase IA: folE.
(5) 7,8-Dihydroneopterin 3'-triphosphate => Dihydroneopterin phosphate. Reaction R04638. No gene is listed for this step.
(6) Dihydroneopterin phosphate => 7,8-Dihydroneopterin. Reaction R04621. No gene is listed for this step.
  Alternative to steps 5-6: 7,8-Dihydroneopterin 3'-triphosphate => 7,8-Dihydroneopterin. 7,8-Dihydroneopterin 3'-triphosphate + 3 H2O <=> 7,8-Dihydroneopterin + 3 Orthophosphate (R04620, EC 3.1.3.1). Catalysed by alkaline phosphatase D: EHN06_14860.
(7) 7,8-Dihydroneopterin => 6-(Hydroxymethyl)-7,8-dihydropterin. 7,8-Dihydroneopterin <=> Glycolaldehyde + 6-(Hydroxymethyl)-7,8-dihydropterin (R03504, EC 4.1.2.25). Catalysed by 7,8-dihydroneopterin aldolase/epimerase/oxygenase: folB (EHN06_03650).
(8) 6-(Hydroxymethyl)-7,8-dihydropterin => 6-Hydroxymethyl-7,8-dihydropterin diphosphate. ATP + 6-(Hydroxymethyl)-7,8-dihydropterin <=> AMP + 6-Hydroxymethyl-7,8-dihydropterin diphosphate (R03503, EC 2.7.6.3). Catalysed by 2-amino-4-hydroxy-6-hydroxymethyldihydropteridine diphosphokinase: folK (EHN06_03655), folK (EHN06_03675), folK (EHN06_19465).
(9) From the product of step 7: 6-(Hydroxymethyl)-7,8-dihydropterin => Dihydropteroate. 6-(Hydroxymethyl)-7,8-dihydropterin + 4-Aminobenzoate <=> Dihydropteroate + H2O (R03066, EC 2.5.1.15). Catalysed by dihydropteroate synthase: folP (EHN06_17185).
(10) From the product of step 8: 6-Hydroxymethyl-7,8-dihydropterin diphosphate => Dihydropteroate. 6-Hydroxymethyl-7,8-dihydropterin diphosphate + 4-Aminobenzoate <=> Diphosphate + Dihydropteroate (R03067, EC 2.5.1.15). Catalysed by dihydropteroate synthase: folP.
(11) Dihydropteroate => Dihydrofolate. ATP + Dihydropteroate + L-Glutamate <=> ADP + Orthophosphate + Dihydrofolate (R02237, EC 6.3.2.12, 6.3.2.17). Catalysed by dihydrofolate synthase / folylpolyglutamate synthase: EHN06_11060.
(12) Dihydrofolate <=> Tetrahydrofolate. Tetrahydrofolate + NAD+ <=> Dihydrofolate + NADH + H+ (R00936, EC 1.5.1.3). Catalysed by dihydrofolate reductase: EHN06_05010. Alternatively: Tetrahydrofolate + NADP+ <=> Dihydrofolate + NADPH + H+ (R00939, EC 1.5.1.3). Catalysed by dihydrofolate reductase: EHN06_05010.

## Reaction sequence 6
(1) UMP <=> UDP. ATP + UMP <=> ADP + UDP (R00158, EC 2.7.4.22). Catalysed by uridylate kinase: EHN06_07465.
(2) UDP <=> UTP. ATP + UDP <=> ADP + UTP (R00156, EC 2.7.4.6). Catalysed by nucleoside-diphosphate kinase: EHN06_09220.
(3) UTP => CTP. ATP + UTP + Ammonia <=> ADP + Orthophosphate + CTP (R00571, EC 6.3.4.2). Catalysed by CTP synthase: EHN06_08015. Alternatively: ATP + UTP + L-Glutamine + H2O <=> ADP + Orthophosphate + CTP + L-Glutamate (R00573, EC 6.3.4.2). Catalysed by CTP synthase: EHN06_08015.
(4) CTP <=> CDP. ATP + CDP <=> ADP + CTP (R00570, EC 2.7.4.6). Catalysed by nucleoside-diphosphate kinase: EHN06_09220.

## Reaction sequence 7
(1) L-Aspartate => Iminoaspartate. L-Aspartate + Oxygen <=> Iminoaspartate + Hydrogen peroxide (R00481, EC 1.4.3.16). Catalysed by L-aspartate oxidase: EHN06_05675.
(2) Iminoaspartate => Quinolinate. Quinolinate + 2 H2O + Orthophosphate <=> Iminoaspartate + Glycerone phosphate (R04292, EC 2.5.1.72). Catalysed by quinolinate synthase: nadA (EHN06_11705).
(3) Quinolinate => Nicotinate D-ribonucleotide. Nicotinate D-ribonucleotide + Diphosphate + CO2 <=> Quinolinate + 5-Phospho-alpha-D-ribose 1-diphosphate (R03348, EC 2.4.2.19). Catalysed by nicotinate-nucleotide pyrophosphorylase (carboxylating): EHN06_08225.
(4) Nicotinate D-ribonucleotide => Deamino-NAD+. ATP + Nicotinate D-ribonucleotide <=> Diphosphate + Deamino-NAD+ (R03005, EC 2.7.7.18). Catalysed by nicotinate-nucleotide adenylyltransferase: EHN06_05085.
(5) Deamino-NAD+ => NAD+. ATP + Deamino-NAD+ + L-Glutamine + H2O <=> AMP + Diphosphate + NAD+ + L-Glutamate (R00257, EC 6.3.5.1). Catalysed by NAD+ synthase (glutamine-hydrolysing): EHN06_04685.

## Reaction sequence 8
(1) Pimeloyl-[acyl-carrier protein] => 8-Amino-7-oxononanoate. Pimeloyl-[acyl-carrier protein] + L-Alanine <=> 8-Amino-7-oxononanoate + Acyl-carrier protein + CO2 (R10124, EC 2.3.1.47). Catalysed by 8-amino-7-oxononanoate synthase: bioF (EHN06_14330).
(2) New starting compound: Pimeloyl-CoA => 8-Amino-7-oxononanoate. Pimeloyl-CoA + L-Alanine <=> 8-Amino-7-oxononanoate + CoA + CO2 (R03210, EC 2.3.1.47). Catalysed by 8-amino-7-oxononanoate synthase: bioF.
(3) 8-Amino-7-oxononanoate => 7,8-Diaminononanoate. S-Adenosyl-L-methionine + 8-Amino-7-oxononanoate <=> S-Adenosyl-4-methylthio-2-oxobutanoate + 7,8-Diaminononanoate (R03231, EC 2.6.1.62). Catalysed by adenosylmethionine---8-amino-7-oxononanoate aminotransferase: EHN06_16160.
(4) 7,8-Diaminononanoate => Dethiobiotin. ATP + 7,8-Diaminononanoate + CO2 <=> ADP + Orthophosphate + Dethiobiotin (R03182, EC 6.3.3.3). Catalysed by dethiobiotin synthetase: bioD (EHN06_14315).
(5) Dethiobiotin => Biotin. Dethiobiotin + Sulfur donor + 2 S-Adenosyl-L-methionine + 2 e- + 2 H+ <=> Biotin + 2 L-Methionine + 2 5'-Deoxyadenosine (R01078, EC 2.8.1.6). Catalysed by biotin synthase: bioB (EHN06_14335).

## Reaction sequence 9
(1) GTP => (8S)-3',8-Cyclo-7,8-dihydroguanosine 5'-triphosphate. GTP + S-Adenosyl-L-methionine + Reduced acceptor <=> (8S)-3',8-Cyclo-7,8-dihydroguanosine 5'-triphosphate + 5'-Deoxyadenosine + L-Methionine + Acceptor (R09394, EC 4.1.99.22). Catalysed by GTP 3',8-cyclase: moaA (EHN06_16275).
(2) (8S)-3',8-Cyclo-7,8-dihydroguanosine 5'-triphosphate => Precursor Z. (8S)-3',8-Cyclo-7,8-dihydroguanosine 5'-triphosphate + H2O <=> Precursor Z + Diphosphate (R11372, EC 4.6.1.17). Catalysed by cyclic pyranopterin monophosphate synthase: moaC (EHN06_04965).
(3) Precursor Z => Molybdopterin. Precursor Z + 2 Thiocarboxy-[sulfur-carrier protein] <=> Molybdopterin + 2 Sulfur-carrier protein (R09395, EC 2.8.1.12). Catalysed by molybdopterin synthase catalytic subunit: EHN06_03205.
(4) Molybdopterin => Adenylated molybdopterin. ATP + Molybdopterin <=> Diphosphate + Adenylated molybdopterin (R09726, EC 2.7.7.75). Catalysed by molybdopterin adenylyltransferase: moaB (EHN06_03220).
(5) Adenylated molybdopterin => Molybdoenzyme molybdenum cofactor. Adenylated molybdopterin + Molybdate <=> Molybdoenzyme molybdenum cofactor + AMP + H2O (R09735, EC 2.10.1.1). Catalysed by molybdopterin molybdotransferase: EHN06_03215.

## Reaction sequence 10
(1) IMP => N6-(1,2-Dicarboxyethyl)-AMP. GTP + IMP + L-Aspartate <=> GDP + Orthophosphate + N6-(1,2-Dicarboxyethyl)-AMP (R01135, EC 6.3.4.4). Catalysed by adenylosuccinate synthase: EHN06_14375.
(2) N6-(1,2-Dicarboxyethyl)-AMP => AMP. N6-(1,2-Dicarboxyethyl)-AMP <=> Fumarate + AMP (R01083, EC 4.3.2.2). Catalysed by adenylosuccinate lyase: EHN06_12025.
(3) AMP => ADP. ATP + AMP <=> 2 ADP (R00127, EC 2.7.4.3). Catalysed by adenylate kinase: EHN06_05790.
(4) ADP => ATP. ATP + NDP <=> ADP + Nucleoside triphosphate (R00331, EC 2.7.4.6). Catalysed by nucleoside-diphosphate kinase: EHN06_09220.

## Reaction sequence 11
(1) Tetrahydrofolate => 5,10-Methylenetetrahydrofolate. 5,10-Methylenetetrahydrofolate + Glycine + H2O <=> Tetrahydrofolate + L-Serine (R00945, EC 2.1.2.1). Catalysed by glycine hydroxymethyltransferase: EHN06_04480, EHN06_09885.
(2) 5,10-Methylenetetrahydrofolate <=> 5,10-Methenyltetrahydrofolate. 5,10-Methylenetetrahydrofolate + NADP+ <=> 5,10-Methenyltetrahydrofolate + NADPH (R01220, EC 1.5.1.5). Catalysed by methylenetetrahydrofolate dehydrogenase (NADP+) / methenyltetrahydrofolate cyclohydrolase: folD (EHN06_12575).
(3) 5,10-Methenyltetrahydrofolate <=> 10-Formyltetrahydrofolate. 5,10-Methenyltetrahydrofolate + H2O <=> 10-Formyltetrahydrofolate + H+ (R01655, EC 3.5.4.9). Catalysed by methylenetetrahydrofolate dehydrogenase (NADP+) / methenyltetrahydrofolate cyclohydrolase: folD.
(4) 10-Formyltetrahydrofolate => Tetrahydrofolate. Tetrahydrofolate + Formate + ATP <=> ADP + Orthophosphate + 10-Formyltetrahydrofolate (R00943, EC 6.3.4.3). Catalysed by formate--tetrahydrofolate ligase: EHN06_15275.

## Reaction sequence 12
(1) Octanoyl-[acp] => [Lipoyl-carrier protein E2]-N6-octanoyl-L-lysine. Octanoyl-[acp] + Lipoyl-carrier protein E2 <=> [Lipoyl-carrier protein E2]-N6-octanoyl-L-lysine + Acyl-carrier protein (R12427, EC 2.3.1.181). Catalysed by lipoyl(octanoyl) transferase: lipB (EHN06_05130).
(2) [Lipoyl-carrier protein E2]-N6-octanoyl-L-lysine => Enzyme N6-(dihydrolipoyl)lysine. [Lipoyl-carrier protein E2]-N6-octanoyl-L-lysine + [Fe-S] cluster scaffold protein carrying a [4Fe-4S]2+ cluster + 2 S-Adenosyl-L-methionine + 2 Reduced [2Fe-2S] ferredoxin + 8 H+ <=> Enzyme N6-(dihydrolipoyl)lysine + [Fe-S] cluster scaffold protein + 2 Hydrogen sulfide + 4 Fe2+ + 2 L-Methionine + 2 5'-Deoxyadenosine + 2 Oxidized [2Fe-2S] ferredoxin (R12423, EC 2.8.1.8). Catalysed by lipoyl synthase: lipA (EHN06_05280).
(3) From the substrate of step 1: Octanoyl-[acp] => [Glycine cleavage system H]-N6-octanoyl-L-lysine. Octanoyl-[acp] + Glycine cleavage system H <=> [Glycine cleavage system H]-N6-octanoyl-L-lysine + Acyl-carrier protein (R12428, EC 2.3.1.181). Catalysed by lipoyl(octanoyl) transferase: lipB.

Name of this pathway: Biosynthesis of cofactors - Marinobacter sp. NP-4(2019)
KEGG pathway manp01240
Class: Pathway map
